Methionine Metabolism in Blautia hydrogenotrophica DSM 10507
Subsystem of MegaModel for ASV00336;seqs=68229;samples=314 from 1 members (ModelSEED/MicrobiomeNotebooks), a genome-scale metabolic model of Blautia hydrogenotrophica DSM 10507. It holds 7 reactions and 11 genes.
The model file names no subsystems; reactions are grouped by the subsystem or pathway that their identifiers have in BiGG, VMH, KEGG or MetaCyc, so a group may be only a fragment of its pathway.

reaction | equation | compartment | EC | gene rule | PMID
AHSERL2: O-acetylhomoserine (thiol)-lyase | O-Acetyl-L-homoserine + Hydrogen sulfide -> L-homocysteine + Acetate + H+ | cytosol | 2.5.1.49 | 476272.5.1528.peg or 476272.5.1782.peg | -
CYSTS: Cystathionine Beta-Synthase | L-serine + L-homocysteine -> L-cystathionine + H2O | cytosol | 4.2.1.22 | 476272.5.1529_5.peg or 476272.5.160_5.peg or 476272.5.1776_5.peg | -
METS: Methionine Synthase | 5-Methyltetrahydrofolate + L-homocysteine -> H+ + L-methionine + 5,6,7,8-Tetrahydrofolate | cytosol | 2.1.1.13 | 476272.5.482.peg | -
METAT: Methionine Adenosyltransferase | ATP + H2O + L-methionine -> S-Adenosyl-L-methionine + phosphate + Diphosphate | cytosol | 2.5.1.6 | 476272.5.peg.3170 | -
HSST: homoserine O-succinyltransferase | Succinyl-CoA + L-homoserine -> O-Succinyl-L-homoserine + CoA | cytosol | 2.3.1.46 | 476272.5.684.peg | -
SHSL2: O-succinylhomoserine lyase (H2S), irreversible | Hydrogen sulfide + O-Succinyl-L-homoserine -> H+ + L-homocysteine + Succinate | cytosol | 4.2.99.9 | 476272.5.peg.1528 or 476272.5.peg.1782 | -
RHCCE: S-ribosylhomocysteine cleavage enzyme | S-Ribosyl-L-homocysteine -> 4,5-dihydroxy-2,3-pentanedione + L-homocysteine | cytosol | 4.4.1.21 | 476272.5.peg.531 | -